Selenoamino acid metabolism in Salmonella enterica subsp enterica serovar Montevideo str 29N
Subsystem of AGORA2 Salmonella enterica subsp enterica serovar Montevideo str 29N, a genome-scale metabolic model of Salmonella enterica subsp enterica serovar Montevideo str 29N, version 2.01. It holds 3 reactions and 4 genes.

1. Se-Adenosylselenohomocysteine Hydrolase, EC 3.3.1.1
   Water + Se-Adenosylselenohomocysteine => Adenosine + Selenohomocysteine  (cytosol)
   Genes: WP_001007166.1

2. Selenophosphate Synthase, EC 2.7.9.3
   ATP + Water + Selenide => AMP + hydrogenphosphate + Selenophosphate  (cytosol)
   Genes: SEEM29N_RS39055 or WP_000434523.1

3. selenocysteine synthase, EC 2.9.1.1
   Selenophosphate + L-Seryl-tRNA(Sec) => proton + hydrogenphosphate + L-Selenocysteinyl-tRNA(Sec)  (cytosol)
   Genes: WP_000933994.1

Genes: WP_001007166.1, WP_000933994.1, SEEM29N_RS39055, WP_000434523.1